"Branch-chain amino acids metabolism, Valine, leucine and isoleucine biosynthesis" in an organism or community that the file does not name
Subsystem of iPfu, Genome-scale metabolic model of Pyrococcus furiosus Strain DSM 3638 (zhanglab/GEM-iPfu), a genome-scale metabolic model of an organism or community that the file does not name. It holds 3 reactions and 5 genes.

- H2O + Citraconic acid ⇌ D-erythro-3-Methylmalate in the cytosol. 2-methylmaleate hydratase (EC 4.2.1.35), encoded by (PF1680 and PF1679) or (PF0939 and PF0938). PMID 17767731, 17449626.
- NAD + D-erythro-3-Methylmalate → NADH + CO2 + Proton (H+) + 2-Oxobutanoate in the cytosol. (2R,3S)-3-methylmalate:NAD+ oxidoreductase (EC 1.1.1.85), encoded by PF0940.
- H2O + Pyruvate (Pyr) + Acetyl-CoA (AcCoA) ⇌ Coenzyme A (CoA) + D-Citramalate in the cytosol. (R)-Citramalate synthase (EC 2.3.1.182), no gene assigned. "fill the gap to produce 2-oxobutanoate (from pyruvate), to complete the biosynthesis of isoleucine. However, till now, no pyrococcus have this gene in the genome."

Genes: PF0940, PF1680, PF1679, PF0939, PF0938